Pathway: Peroxisome - Psychrobacter sp. KH172YL61
KEGG pathway pky04146
Organism: Psychrobacter sp. KH172YL61 (Prokaryotes > Bacteria > other Gammaproteobacteria > Psychrobacter)
Genes are placed on KEGG's reference pathway by orthology. The organism may not use every step.
Class: Cellular Processes > Transport and catabolism

Genes
  fadD_1 (PKHYL_22420): long-chain-fatty-acid--CoA ligase [K01897; EC 6.2.1.3]
  PKHYL_22440: hypothetical protein [K01897; EC 6.2.1.3]
  fadD_2 (PKHYL_35400): long-chain-fatty-acid--CoA ligase [K01897; EC 6.2.1.3]
  PKHYL_14850: hypothetical protein [K03426; EC 3.6.1.22]
  icd (PKHYL_05070): isocitrate dehydrogenase [NADP] [K00031; EC 1.1.1.42]
  hmgcL (PKHYL_05590): hydroxymethylglutaryl-CoA lyase [K01640; EC 4.1.3.4]
  PKHYL_31300: hypothetical protein [K03781; EC 1.11.1.6]
  PKHYL_08880: hypothetical protein [K04565; EC 1.15.1.1]
  sodB (PKHYL_36570): superoxide dismutase [K04564; EC 1.15.1.1]
